Terpenoid backbone biosynthesis in Helicobacter pylori PeCan4
Subsystem of AGORA2 Helicobacter pylori PeCan4, a genome-scale metabolic model of Helicobacter pylori PeCan4, version 2.01. It holds 14 reactions and 10 genes.
Reactions are grouped by the subsystem they have in other AGORA2 strains.

1. 1-deoxy-D-xylulose 5-phosphate synthase, EC 4.1.3.37
   Glyceraldehyde 3-phosphate + H+ + Pyruvate → CO2 + 1-deoxy-D-xylulose 5-phosphate  (cytoplasm)
   Genes: 765963.4.366.peg
   MetaNetX MNXR55306

2. 1-deoxy-D-xylulose reductoisomerase, reversible, EC 1.1.1.267
   1-deoxy-D-xylulose 5-phosphate + H+ + NADPH ⇌ 2-C-methyl-D-erythritol 4-phosphate + NADP+  (cytoplasm)
   Genes: HPPC_RS01055 or WP_000260821.1
   MetaNetX MNXR1818

3. 2-C-methyl-D-erythritol 4-phosphate cytidylyltransferase, EC 2.7.7.60
   2-C-methyl-D-erythritol 4-phosphate + CTP + H+ → 4-(cytidine 5-diphospho)-2-C-methyl-D-erythritol + Diphosphate  (cytoplasm)
   Genes: HPPC_RS02105
   MetaNetX MNXR69431

4. 4-(cytidine 5-diphospho)-2-C-methyl-D-erythritol kinase, EC 2.7.1.148
   4-(cytidine 5-diphospho)-2-C-methyl-D-erythritol + ATP → 2-phospho-4-(cytidine 5-diphospho)-2-C-methyl-D-erythritol + ADP + H+  (cytoplasm)
   Genes: HPPC_RS06800
   MetaNetX MNXR1102

5. 2-C-methyl-D-erythritol 2,4-cyclodiphosphate synthase, EC 4.6.1.12
   2-phospho-4-(cytidine 5-diphospho)-2-C-methyl-D-erythritol → 2-C-methyl-D-erythritol 2,4-cyclodiphosphate + CMP  (cytoplasm)
   Genes: HPPC_RS02105
   MetaNetX MNXR3474

6. 2C-methyl-D-erythritol 2,4 cyclodiphosphate dehydratase, EC 1.17.7.1
   2-C-methyl-D-erythritol 2,4-cyclodiphosphate + NADH → 1-hydroxy-2-methyl-2-(E)-butenyl 4-diphosphate + H2O + NAD+  (cytoplasm)
   Genes: HPPC_RS03015
   MetaNetX MNXR55700

7. 1-hydroxy-2-methyl-2-(E)-butenyl 4-diphosphate reductase (dmpp), EC 1.17.1.2
   1-hydroxy-2-methyl-2-(E)-butenyl 4-diphosphate + H+ + NADH → Dimethylallyl diphosphate + H2O + NAD+  (cytoplasm)
   Genes: HPPC_RS04925 or WP_000403564.1
   MetaNetX MNXR68731

8. 4-hydroxy-3-methylbut-2-enyl diphosphate reductase (NADP), reversible, EC 1.17.1.2
   1-hydroxy-2-methyl-2-(E)-butenyl 4-diphosphate + H+ + NADPH ⇌ Dimethylallyl diphosphate + H2O + NADP+  (cytoplasm)
   Genes: HPPC_RS04925 or WP_000403564.1
   MetaNetX MNXR71767

9. dimethylallyl-diphosphate:leachianone-G 2-dimethylallyltransferase
   Dimethylallyl diphosphate + Leachianone G ⇌ Diphosphate + Sophoraflavanone G  (cytoplasm)
   Genes: WP_000338467.1 or HPPC_RS06655

10. 1-hydroxy-2-methyl-2-(E)-butenyl 4-diphosphate reductase (ipdp), EC 1.17.1.2
   1-hydroxy-2-methyl-2-(E)-butenyl 4-diphosphate + H+ + NADH → H2O + Isopentenyl diphosphate + NAD+  (cytoplasm)
   Genes: HPPC_RS04925 or WP_000403564.1
   MetaNetX MNXR55660

11. all-trans-Heptaprenyltransferase, EC 2.5.1.90
   all-trans-Heptaprenyl diphosphate + Isopentenyl diphosphate → all-trans-Octaprenyl diphosphate + Diphosphate  (cytoplasm)
   MetaNetX MNXR74518

12. trans-hexaprenyltranstransferase, EC 2.5.1.30
   all-trans-Hexaprenyl diphosphate + Isopentenyl diphosphate → all-trans-Heptaprenyl diphosphate + Diphosphate  (cytoplasm)
   MetaNetX MNXR69238

13. Hexaprenyl-pyrophosphate-synthase, EC 2.5.1.83
   Farnesyl diphosphate + 3 Isopentenyl diphosphate → all-trans-Hexaprenyl diphosphate + 3 Diphosphate  (cytoplasm)
   MetaNetX MNXR57406

14. isopentenyl-diphosphateNAD(P)+ oxidoreductase, EC 1.17.1.2
   1-hydroxy-2-methyl-2-(E)-butenyl 4-diphosphate + H+ + NADPH → H2O + Isopentenyl diphosphate + NADP+  (cytoplasm)
   Genes: WP_000403564.1 or HPPC_RS04925
   MetaNetX MNXR57060